Cysteine and methionine metabolism in an organism or community that the file does not name
Subsystem of HOT1A3_6OrMore_gapfill_model_SEED_model (wosnat/HOT1A3-model), a genome-scale metabolic model of an organism or community that the file does not name. It holds 7 reactions and 6 genes.
The model file names no subsystems; reactions are grouped by the subsystem or pathway that their identifiers have in BiGG, VMH, KEGG or MetaCyc, so a group may be only a fragment of its pathway.

1. acetyl CoA L serine O acetyltransferase, EC 2.3.1.30
   Acetyl-CoA + L-Serine → CoA + O-Acetyl-L-serine  (cytosol_0)
   Genes: ACZ81_RS13555 or ACZ81_RS00810

2. O3 acetyl L serine hydrogen sulfide 2 amino 2 carboxyethyltransferase, EC 2.5.1.47, 2.5.1.65
   H2S + O-Acetyl-L-serine → Acetate + L-Cysteine  (cytosol_0)
   Genes: ACZ81_RS10910

3. Succinyl-CoA:L-homoserine O-succinyltransferase, EC 2.3.1.46
   Succinyl-CoA + L-Homoserine → CoA + O-Succinyl-L-homoserine  (cytosol_0)
   Genes: ACZ81_RS05305

4. ATP L methionine S adenosyltransferase, EC 2.5.1.6
   H2O + ATP + L-Methionine → Phosphate + PPi + S-Adenosyl-L-methionine + H+  (cytosol_0)
   Genes: ACZ81_RS03930

5. S-Adenosyl-L-methionine:L-homocysteine S-methyltransferase, EC 2.1.1.10
   Homocysteine + S-Adenosyl-L-methionine → S-Adenosyl-homocysteine + H+ + L-Methionine  (cytosol_0)
   Genes: unknown gene

6. S-Adenosyl-L-homocysteine hydrolase, EC 3.3.1.1
   H2O + S-Adenosyl-homocysteine ⇌ Homocysteine + Adenosine  (cytosol_0)
   Genes: ACZ81_RS15875

7. 5 Methyltetrahydropteroyltri L glutamate L homocysteine S methyltransferase, EC 2.1.1.14
   Homocysteine + 5-Methyltetrahydropteroyltri-L-glutamate → L-Methionine + Tetrahydropteroyltri-L-glutamate  (cytosol_0)
   Genes: unknown gene

Genes: ACZ81_RS13555, ACZ81_RS00810, ACZ81_RS10910, ACZ81_RS03930, ACZ81_RS15875, ACZ81_RS05305